PWY-8072 in an organism or community that the file does not name
Subsystem of akk_GCF_026072915.1 (Zhangjyfree/fast-mic-manuscript), a genome-scale metabolic model of an organism or community that the file does not name. It holds 6 reactions and 3 genes.

1. alanine racemase, EC 5.1.1.10, 5.1.1.1
   L-Alanine <=> D-Alanine  (cytosol)
   Genes: NZ_AP025943_1_2009 or NZ_AP025943_1_2188 or NZ_AP025943_1_2434

2. glutamine racemase, EC 5.1.1.10, 5.1.1.1
   L-Glutamine <=> D-Glutamine  (cytosol)
   Genes: NZ_AP025943_1_2009 or NZ_AP025943_1_2188 or NZ_AP025943_1_2434

3. serine racemase, EC 5.1.1.10, 5.1.1.1
   L-Serine <=> D-Serine  (cytosol)
   Genes: NZ_AP025943_1_2009 or NZ_AP025943_1_2188 or NZ_AP025943_1_2434

4. ornithine racemase, EC 5.1.1.10, 5.1.1.1
   Ornithine <=> D-Ornithine  (cytosol)
   Genes: NZ_AP025943_1_2009 or NZ_AP025943_1_2188 or NZ_AP025943_1_2434

5. 2-Amino-3-mercaptopropionic acid racemase, EC 5.1.1.10, 5.1.1.1
   L-Cysteine <=> D-Cysteine  (cytosol)
   Genes: NZ_AP025943_1_2009 or NZ_AP025943_1_2188 or NZ_AP025943_1_2434

6. amino-acid racemase, EC 5.1.1.10, 5.1.1.1
   L-Amino acid <=> D-Amino acid  (cytosol)
   Genes: NZ_AP025943_1_2009 or NZ_AP025943_1_2188 or NZ_AP025943_1_2434